Lysine biosynthesis in Methanococcus maripaludis S2
Subsystem of 2014_05_05_model (marichards/methanococcus), a genome-scale metabolic model of Methanococcus maripaludis S2. It holds 9 reactions and 5 genes.
The model file names no subsystems; reactions are grouped by the subsystem or pathway that their identifiers have in BiGG, VMH, KEGG or MetaCyc, so a group may be only a fragment of its pathway.

reaction | equation | compartment | EC | gene rule | PMID
rxn03012_c0: rxn03012 | L-2-Amino-6-oxopimelate -> H + H2O + tetrahydrodipicolinate | cytosol | 3.5.99.- | unknown gene | -
rxn03030_c0: Acetyl-CoA:L-2,3,4,5-tetrahydrodipicolinate N2-acetyltransferase | Acetyl-CoA + H2O + tetrahydrodipicolinate -> CoA + L-2-Acetamido-6-oxopimelate | cytosol | 2.3.1.89 | fig|267377.1.peg.350 | -
rxn03086_c0: Acetyl-L,L-diaminopimelate aminotransferase | L-Glutamate + L-2-Acetamido-6-oxopimelate -> 2-Oxoglutarate + N-acetyl-LL-2_6-diaminopimelate | cytosol | 2.6.1.- | fig|267377.1.peg.1072 | -
rxn01972_c0: N6-Acetyl-LL-2,6-diaminoheptanedioate amidohydrolase | H2O + N-acetyl-LL-2_6-diaminopimelate -> Acetate + LL-2_6-Diaminopimelate | cytosol | 3.5.1.47 | unknown gene | -
rxn01974_c0: LL-2,6-Diaminoheptanedioate 2-epimerase | LL-2_6-Diaminopimelate <-> meso-2_6-Diaminopimelate | cytosol | 5.1.1.7 | fig|267377.1.peg.917 | -
rxn00313_c0: meso-2,6-Diaminoheptanedioate carboxy-lyase | H + meso-2_6-Diaminopimelate -> CO2 + L-Lysine | cytosol | 4.1.1.20 | fig|267377.1.peg.1200 | -
rxn02011_c0: UDP-N-acetylmuramoyl-L-alanyl-D-glutamate:meso-2,6- | ATP + meso-2_6-Diaminopimelate + UDP-N-acetylmuramoyl-L-alanyl-D-glutamate -> H + Phosphate + ADP + UDP-N-acetylmuramoyl-L-alanyl-D-gamma-glutamyl-meso-2-6-diaminopimelate | cytosol | 6.3.2.13 | unknown gene | -
rxn03164_c0: UDP-N-acetylmuramoyl-L-alanyl-D-glutamyl-meso-2,6- | ATP + UDP-N-acetylmuramoyl-L-alanyl-D-gamma-glutamyl-meso-2-6-diaminopimelate + Ala-Ala -> H + Phosphate + ADP + UDP-N-acetylmuramoyl-L-alanyl-D-glutamyl-6-carboxy-L-lysyl-D-alanyl-_D-alanine | cytosol | 6.3.2.10, 6.3.2.15 | unknown gene | -
rxn02929_c0: 2,3,4,5-Tetrahydrodipicolinate:NADP+ oxidoreductase | H + NADPH + Dihydrodipicolinate -> NADP + tetrahydrodipicolinate | cytosol | 1.3.1.26 | fig|267377.1.peg.923 | -